Valine, leucine and isoleucine biosynthesis in Arabidopsis thaliana
Subsystem of Model Exported from COBRA Toolbox (emilpaulitz/PCM), a genome-scale metabolic model of Arabidopsis thaliana. It holds 20 reactions and 39 genes.

reaction | equation | compartment | EC | gene rule | PMID
L-threonine ammonia-lyase (2-oxobutanoate-forming) | L-Threonine → Ammonia + 2-Oxobutanoate | chloroplast | 4.3.1.19 | LOC120012895 | -
pyruvate:2-oxobutanoate acetaldehydetransferase (decarboxylating) | Pyruvate + 2 H+, proton + 2-Oxobutanoate → CO2, carbon dioxide + (S)-2-Aceto-2-hydroxybutanoate | chloroplast | 2.2.1.6 | LOC119993038 or LOC120009244 or LOC120010740 or lcl_NC_052242.1_prot_XP_038715670.1_1588 or lcl_NC_052243.1_prot_XP_038717492.1_945 | -
(S)-2-Aceto-2-hydroxybutanoate:NADP+ oxidoreductase (isomerizing) | (S)-2-Aceto-2-hydroxybutanoate ⇌ (R)-3-Hydroxy-3-methyl-2-oxopentanoate | chloroplast | 1.1.1.86 | LOC119982089 or LOC119982413 or LOC120003318 or lcl_NC_052239.1_prot_XP_038708185.1_1119 or lcl_NC_052248.1_prot_XP_038681208.1_108 or lcl_NC_052248.1_prot_XP_038681209.1_107 or lcl_NC_052248.1_prot_XP_038681701.1_109 | -
(R)-2,3-Dihydroxy-3-methylpentanoate:NADP+ oxidoreductase (isomerizing) | NADP+ + (R)-2,3-Dihydroxy-3-methylpentanoate ⇌ NADPH + H+, proton + (R)-3-Hydroxy-3-methyl-2-oxopentanoate | chloroplast | 1.1.1.86 | LOC119982089 or LOC119982413 or LOC120003318 or lcl_NC_052239.1_prot_XP_038708185.1_1119 or lcl_NC_052248.1_prot_XP_038681208.1_108 or lcl_NC_052248.1_prot_XP_038681209.1_107 or lcl_NC_052248.1_prot_XP_038681701.1_109 | -
L-Isoleucine:2-oxoglutarate aminotransferase | alpha-Ketoglutarate, 2-Oxoglutarate + H+, proton + L-Isoleucine ⇌ Glutamate + (S)-3-Methyl-2-oxopentanoic acid | chloroplast | 2.6.1.42 | LOC119987172 or LOC120011724 or lcl_NC_052236.1_prot_XP_038701949.1_15 or lcl_NC_052236.1_prot_XP_038701952.1_19 or lcl_NC_052236.1_prot_XP_038701954.1_20 or lcl_NC_052236.1_prot_XP_038701955.1_21 | -
L-Leucine:2-oxoglutarate aminotransferase | alpha-Ketoglutarate, 2-Oxoglutarate + L-Leucine ⇌ Glutamate + 4-Methyl-2-oxopentanoate | chloroplast | 2.6.1.42 | LOC119987172 or LOC120011724 or lcl_NC_052236.1_prot_XP_038701949.1_15 or lcl_NC_052236.1_prot_XP_038701952.1_19 or lcl_NC_052236.1_prot_XP_038701954.1_20 or lcl_NC_052236.1_prot_XP_038701955.1_21 | -
L-Valine:2-oxoglutarate aminotransferase | alpha-Ketoglutarate, 2-Oxoglutarate + L-Valine ⇌ Glutamate + 3-Methyl-2-oxobutanoate | chloroplast | 2.6.1.42 | LOC119987172 or LOC120011724 or lcl_NC_052236.1_prot_XP_038701949.1_15 or lcl_NC_052236.1_prot_XP_038701952.1_19 or lcl_NC_052236.1_prot_XP_038701954.1_20 or lcl_NC_052236.1_prot_XP_038701955.1_21 | -
acetyl-CoA:3-methyl-2-oxobutanoate C-acetyltransferase (thioester-hydrolysing, carboxymethyl-forming); | H2O, water + [FA0705] CoA 2:0 [Acetyl coenzyme A] + 3-Methyl-2-oxobutanoate → CoA + H+, proton + alpha-Isopropylmalate | chloroplast | 2.3.3.13 | LOC120001240 or LOC120013720 or lcl_NC_052233.1_prot_XP_038721555.1_259 or lcl_NC_052238.1_prot_XP_038705390.1_2108 | -
2-Isopropylmalate hydro-lyase | 2 H+, proton + alpha-Isopropylmalate ⇌ H2O, water + 2-Isopropylmaleate | chloroplast | 4.2.1.33 | AT2G43090 and lcl_NC_052232.1_prot_XP_038699796.1_549 | -
3-Isopropylmalate hydro-lyase | 2 H+, proton + (2R,3S)-3-Isopropylmalate ⇌ H2O, water + 2-Isopropylmaleate | chloroplast | 4.2.1.33 | AT2G43090 and lcl_NC_052232.1_prot_XP_038699796.1_549 | -
(R)-2,3-Dihydroxy-3-methylbutanoate hydro-lyase | (R)-2,3-dihydroxy-3-methylbutanoate ⇌ H2O, water + 3-Methyl-2-oxobutanoate | chloroplast | 4.2.1.9 | LOC120015712 | -
2-methylmaleate hydratase; | H2O, water + 2-Methylmaleate → D-erythro-3-Methylmalate | chloroplast | 4.2.1.35 | GRMZM5G840002_T02.CDS or GRMZM2G370852_T03.CDS or GRMZM2G010044_T01.CDS or GRMZM2G370852_T01.CDS or GRMZM5G840002_T03.CDS or GRMZM5G840002_T01.CDS | -
(2R,3S)-3-methylmalate:NAD+ oxidoreductase | NADH + CO2, carbon dioxide + 2 H+, proton + 2-Oxobutanoate ⇌ NAD+ + D-erythro-3-Methylmalate | chloroplast | 1.1.1.85 | IMD1 or IMD3 or IMD2 | -
rxn05109 | H2O, water + Pyruvate + [FA0705] CoA 2:0 [Acetyl coenzyme A] + H+, proton → CoA + (R)-2-Methylmalate | chloroplast | 2.3.3.21 | unknown gene | -
(R)-2-methylmalate hydro-lyase (2-methylmaleate-forming) | (R)-2-Methylmalate → H2O, water + 2-Methylmaleate | chloroplast | 4.2.1.35 | GRMZM5G840002_T02.CDS or GRMZM2G010044_T03.CDS or GRMZM2G370852_T01.CDS or GRMZM2G010044_T02.CDS or GRMZM2G370852_T03.CDS or GRMZM2G010044_T01.CDS or GRMZM2G010044_T04.CDS or GRMZM5G840002_T03.CDS or GRMZM5G840002_T01.CDS | -
(2R,3S)-3-isopropylmalate:NAD+ oxidoreductase | NAD+ + H+, proton + (2R,3S)-3-Isopropylmalate → NADH + (2S)-2-Isopropyl-3-oxosuccinate | chloroplast | 1.1.1.85 | LOC120006849 | -
2-Oxo-4-methyl-3-carboxypentanoate decarboxylation | (2S)-2-Isopropyl-3-oxosuccinate → CO2, carbon dioxide + H+, proton + 4-Methyl-2-oxopentanoate | chloroplast | 1.1.1.85 | LOC120006849 | -
(R)-2,3-Dihydroxy-3-methylbutanoate:NADP+ oxidoreductase (isomerizing) | NADP+ + (R)-2,3-dihydroxy-3-methylbutanoate ⇌ NADPH + H+, proton + 3-Hydroxy-3-methyl-2-oxobutanoic acid | chloroplast | 1.1.1.86 | LOC119982089 or LOC119982413 or LOC120003318 or lcl_NC_052239.1_prot_XP_038708185.1_1119 or lcl_NC_052248.1_prot_XP_038681208.1_108 or lcl_NC_052248.1_prot_XP_038681209.1_107 or lcl_NC_052248.1_prot_XP_038681701.1_109 | -
AL synthase | Pyruvate + ThPP, Thiamine pyrophosphate + H+, proton → CO2, carbon dioxide + 2-(alpha-Hydroxyethyl)thiamine diphosphate | chloroplast | 2.2.1.6, 1.2.4.1 | lcl_NC_052242.1_prot_XP_038715670.1_1588 or lcl_NC_052243.1_prot_XP_038717492.1_945 | -
(R)-2,3-Dihydroxy-3-methylpentanoate hydro-lyase | (R)-2,3-Dihydroxy-3-methylpentanoate → H2O, water + (S)-3-Methyl-2-oxopentanoic acid | chloroplast | 4.2.1.9 | LOC120015712 | -

Genes: LOC120012895, LOC119987172, LOC120011724, lcl_NC_052236.1_prot_XP_038701949.1_15, lcl_NC_052236.1_prot_XP_038701952.1_19, lcl_NC_052236.1_prot_XP_038701954.1_20, lcl_NC_052236.1_prot_XP_038701955.1_21, LOC120001240, LOC120013720, lcl_NC_052233.1_prot_XP_038721555.1_259, lcl_NC_052238.1_prot_XP_038705390.1_2108, LOC120006849, AT2G43090, lcl_NC_052232.1_prot_XP_038699796.1_549, LOC119982089, LOC119982413, LOC120003318, lcl_NC_052239.1_prot_XP_038708185.1_1119, lcl_NC_052248.1_prot_XP_038681208.1_108, lcl_NC_052248.1_prot_XP_038681209.1_107, lcl_NC_052248.1_prot_XP_038681701.1_109, LOC120015712, LOC119993038, LOC120009244, LOC120010740, lcl_NC_052242.1_prot_XP_038715670.1_1588, lcl_NC_052243.1_prot_XP_038717492.1_945, IMD1, IMD3, IMD2, GRMZM5G840002_T02.CDS, GRMZM2G010044_T03.CDS, GRMZM2G370852_T01.CDS, GRMZM2G010044_T02.CDS, GRMZM2G370852_T03.CDS, GRMZM2G010044_T01.CDS, GRMZM2G010044_T04.CDS, GRMZM5G840002_T03.CDS, GRMZM5G840002_T01.CDS